A KEGG organism pathway
Organism: Staphylococcus pseudintermedius ED99 (Prokaryotes > Bacteria > Bacilli > Staphylococcus)
Derived from the reference map by orthology, which does not show that the pathway is active here.

Reactions:
- L-Leucine <=> 4-Methyl-2-oxopentanoate. L-Leucine + 2-Oxoglutarate <=> 4-Methyl-2-oxopentanoate + L-Glutamate (R01090, EC 2.6.1.42). Catalysed by branched-chain amino acid aminotransferase: ilvE (SPSE_2229).
- 4-Methyl-2-oxopentanoate + Thiamin diphosphate => 3-Methyl-1-hydroxybutyl-ThPP. 4-Methyl-2-oxopentanoate + Thiamin diphosphate <=> 3-Methyl-1-hydroxybutyl-ThPP + CO2 (R07601, EC 1.2.4.4). Catalysed by 2-oxoisovalerate dehydrogenase E1 component subunit alpha: SPSE_1283; 2-oxoisovalerate dehydrogenase E1 component subunit beta: SPSE_1284.
- 3-Methyl-1-hydroxybutyl-ThPP + Enzyme N6-(lipoyl)lysine <=> [Dihydrolipoyllysine-residue (2-methylpropanoyl)transferase] S-(3-methylbutanoyl)dihydrolipoyllysine + Thiamin diphosphate (R07602, EC 1.2.4.4). Catalysed by 2-oxoisovalerate dehydrogenase E1 component subunit alpha: SPSE_1283; 2-oxoisovalerate dehydrogenase E1 component subunit beta: SPSE_1284.
- [Dihydrolipoyllysine-residue (2-methylpropanoyl)transferase] S-(3-methylbutanoyl)dihydrolipoyllysine => 3-Methylbutanoyl-CoA + Enzyme N6-(dihydrolipoyl)lysine. 3-Methylbutanoyl-CoA + Enzyme N6-(dihydrolipoyl)lysine <=> CoA + [Dihydrolipoyllysine-residue (2-methylpropanoyl)transferase] S-(3-methylbutanoyl)dihydrolipoyllysine (R04097, EC 2.3.1.168). Catalysed by 2-oxoisovalerate dehydrogenase E2 component (dihydrolipoyl transacylase): SPSE_1285.
- Enzyme N6-(dihydrolipoyl)lysine => Enzyme N6-(lipoyl)lysine. Enzyme N6-(dihydrolipoyl)lysine + NAD+ <=> Enzyme N6-(lipoyl)lysine + NADH + H+ (R07618, EC 1.8.1.4). Catalysed by dihydrolipoyl dehydrogenase: pdhD (SPSE_1695), SPSE_1282.
- L-Leucine <=> 4-Methyl-2-oxopentanoate. L-Leucine + H2O + NAD+ <=> 4-Methyl-2-oxopentanoate + Ammonia + NADH + H+ (R01088, EC 1.4.1.9). Catalysed by leucine dehydrogenase: dhlE (SPSE_0360).
- 3-Methyl-2-oxobutanoic acid + Thiamin diphosphate => 2-Methyl-1-hydroxypropyl-ThPP. 3-Methyl-2-oxobutanoic acid + Thiamin diphosphate <=> 2-Methyl-1-hydroxypropyl-ThPP + CO2 (R07599, EC 1.2.4.4). Catalysed by 2-oxoisovalerate dehydrogenase E1 component subunit alpha: SPSE_1283; 2-oxoisovalerate dehydrogenase E1 component subunit beta: SPSE_1284.
- 2-Methyl-1-hydroxypropyl-ThPP + Enzyme N6-(lipoyl)lysine <=> [Dihydrolipoyllysine-residue (2-methylpropanoyl)transferase] S-(2-methylpropanoyl)dihydrolipoyllysine + Thiamin diphosphate (R07600, EC 1.2.4.4). Catalysed by 2-oxoisovalerate dehydrogenase E1 component subunit alpha: SPSE_1283; 2-oxoisovalerate dehydrogenase E1 component subunit beta: SPSE_1284.
- (S)-3-Methyl-2-oxopentanoic acid + Thiamin diphosphate => 2-Methyl-1-hydroxybutyl-ThPP. (S)-3-Methyl-2-oxopentanoic acid + Thiamin diphosphate <=> 2-Methyl-1-hydroxybutyl-ThPP + CO2 (R07603, EC 1.2.4.4). Catalysed by 2-oxoisovalerate dehydrogenase E1 component subunit alpha: SPSE_1283; 2-oxoisovalerate dehydrogenase E1 component subunit beta: SPSE_1284.
- Enzyme N6-(lipoyl)lysine + 2-Methyl-1-hydroxybutyl-ThPP => [Dihydrolipoyllysine-residue (2-methylpropanoyl)transferase] S-(2-methylbutanoyl)dihydrolipoyllysine + Thiamin diphosphate. 2-Methyl-1-hydroxybutyl-ThPP + Enzyme N6-(lipoyl)lysine <=> [Dihydrolipoyllysine-residue (2-methylpropanoyl)transferase] S-(2-methylbutanoyl)dihydrolipoyllysine + Thiamin diphosphate (R07604, EC 1.2.4.4). Catalysed by 2-oxoisovalerate dehydrogenase E1 component subunit alpha: SPSE_1283; 2-oxoisovalerate dehydrogenase E1 component subunit beta: SPSE_1284.
- [Dihydrolipoyllysine-residue (2-methylpropanoyl)transferase] S-(2-methylbutanoyl)dihydrolipoyllysine => (S)-2-Methylbutanoyl-CoA + Enzyme N6-(dihydrolipoyl)lysine. (S)-2-Methylbutanoyl-CoA + Enzyme N6-(dihydrolipoyl)lysine <=> CoA + [Dihydrolipoyllysine-residue (2-methylpropanoyl)transferase] S-(2-methylbutanoyl)dihydrolipoyllysine (R03174, EC 2.3.1.168). Catalysed by 2-oxoisovalerate dehydrogenase E2 component (dihydrolipoyl transacylase): SPSE_1285.
- 2-Methylacetoacetyl-CoA => Propanoyl-CoA + Acetyl-CoA. Propanoyl-CoA + Acetyl-CoA <=> CoA + 2-Methylacetoacetyl-CoA (R00927, EC 2.3.1.16). Catalysed by acetyl-CoA acyltransferase: SPSE_0172.
- Acetyl-CoA <=> Acetoacetyl-CoA. 2 Acetyl-CoA <=> CoA + Acetoacetyl-CoA (R00238, EC 2.3.1.16, 2.3.1.9). Catalysed by acetyl-CoA C-acetyltransferase: vraB (SPSE_2197); acetyl-CoA acyltransferase: SPSE_0172.
- [Dihydrolipoyllysine-residue (2-methylpropanoyl)transferase] S-(2-methylpropanoyl)dihydrolipoyllysine => 2-Methylpropanoyl-CoA + Enzyme N6-(dihydrolipoyl)lysine. 2-Methylpropanoyl-CoA + Enzyme N6-(dihydrolipoyl)lysine <=> CoA + [Dihydrolipoyllysine-residue (2-methylpropanoyl)transferase] S-(2-methylpropanoyl)dihydrolipoyllysine (R02662, EC 2.3.1.168). Catalysed by 2-oxoisovalerate dehydrogenase E2 component (dihydrolipoyl transacylase): SPSE_1285.
- (S)-Methylmalonate semialdehyde => Methylmalonate. (S)-Methylmalonate semialdehyde + NAD+ + H2O <=> Methylmalonate + NADH + H+ (R03869, EC 1.2.1.3). Catalysed by aldehyde dehydrogenase (NAD+): aldA1 (SPSE_0383), SPSE_0703.
- L-Valine <=> 3-Methyl-2-oxobutanoic acid. L-Valine + 2-Oxoglutarate <=> 3-Methyl-2-oxobutanoic acid + L-Glutamate (R01214, EC 2.6.1.42). Catalysed by branched-chain amino acid aminotransferase: ilvE.
- L-Valine <=> 3-Methyl-2-oxobutanoic acid. L-Valine + H2O + NAD+ <=> 3-Methyl-2-oxobutanoic acid + Ammonia + NADH + H+ (R01434, EC 1.4.1.9). Catalysed by leucine dehydrogenase: dhlE.
- L-Isoleucine <=> (S)-3-Methyl-2-oxopentanoic acid. L-Isoleucine + 2-Oxoglutarate <=> (S)-3-Methyl-2-oxopentanoic acid + L-Glutamate (R02199, EC 2.6.1.42). Catalysed by branched-chain amino acid aminotransferase: ilvE.

Name of this pathway: Valine, leucine and isoleucine degradation - Staphylococcus pseudintermedius ED99
KEGG pathway sdt00280
Class: Metabolism > Amino acid metabolism
